Transport of unknown mechanism in an organism or community that the file does not name
Subsystem of GCF_020709275.1 (pascalaldo/bigg_models_data), a genome-scale metabolic model of an organism or community that the file does not name. It holds 5 reactions.
The model file names no subsystems; reactions are grouped by the subsystem or pathway that their identifiers have in BiGG, VMH, KEGG or MetaCyc, so a group may be only a fragment of its pathway.

1. DH23t
   2,3-Dihydroxybenzoate [cytosol] + H+ [cytosol] → 2,3-dihydroxybenzoate [extracellular space]

Boundary reactions, cytosol, both ways: Biotin.

Boundary reactions, extracellular space, leaves the system: Hydroxylamine.

Boundary reactions, extracellular space, both ways: Thiamin; Trimethylamine.